38347.3 (emmamglass/PATHGENN): Butanoate metabolism
Organism: Leptospira interrogans serovar Hardjo-prajitno
3 reactions and 3 genes.
The model file names no subsystems; reactions are grouped by the subsystem or pathway that their identifiers have in BiGG, VMH, KEGG or MetaCyc, so a group may be only a fragment of its pathway.
Identifiers like lic:LIC_12516 are KEGG genes, often of other species, which seem to stand in for this genome's matching genes.

1. Acetoacetate:CoA ligase (AMP-forming), EC 6.2.1.16
   ATP + CoA + Acetoacetate -> PPi + AMP + H+ + Acetoacetyl-CoA  (cytosol)
   Genes: lic:LIC_12516

2. 4-hydroxybutanoate:NADP+ oxidoreductase, EC 1.1.1.-, 1.1.1.co, 1.2.1.16
   4-Oxobutanoate + NADPH + H+ <-> 4-Hydroxybutanoate + NADP  (cytosol)
   Genes: tuz:TUZN_0945

3. RXN-8889, EC 2.8.3.-
   Acetyl-CoA + 4-Hydroxybutanoate <-> 4-Hydroxybutyryl-CoA + Acetate  (cytosol)
   Genes: tfr:BR63_10070

Genes: lic:LIC_12516, tuz:TUZN_0945, tfr:BR63_10070